A KEGG organism pathway
Organism: Arthrobacter sp. U41 (Prokaryotes > Bacteria > Actinomycetota > Arthrobacter)
Genes are placed on KEGG's reference pathway by orthology. The organism may not use every step.

[Genes]
* ASPU41_05490: single-stranded DNA-binding protein [K03111]
* ASPU41_17815: single-stranded DNA-binding protein [K03111]
* ASPU41_21800: hypothetical protein [K03111]
* ASPU41_05710: DNA replication/repair protein RecF [K03629]
* ASPU41_16230: DNA repair protein RecO [K03584]
* ASPU41_08430: recombination protein RecR [K06187]
* ASPU41_12535: recombinase RecA [K03553]
* ASPU41_15350: DNA polymerase I [K02335; EC 2.7.7.7]
* ASPU41_17125: Holliday junction DNA helicase RuvA [K03550]
* ASPU41_17120: Holliday junction DNA helicase RuvB [K03551; EC 5.6.2.4]
* ASPU41_17130: crossover junction endodeoxyribonuclease RuvC [K01159; EC 3.1.21.10]
* ASPU41_18405: ATP-dependent DNA helicase RecG [K03655; EC 5.6.2.4]
* ASPU41_13220: DNA polymerase III subunit alpha [K02337; EC 2.7.7.7]
* ASPU41_05700: DNA polymerase III subunit beta [K02338; EC 2.7.7.7]
* ASPU41_08435: AAA family ATPase [K02343; EC 2.7.7.7]
* ASPU41_16335: DNA polymerase III subunit delta [K02340; EC 2.7.7.7]
* ASPU41_09115: DNA polymerase III subunit delta' [K02341; EC 2.7.7.7]
* ASPU41_03460: hypothetical protein [K02342; EC 2.7.7.7]
* ASPU41_07685: hypothetical protein [K02342; EC 2.7.7.7]
* ASPU41_18835: exonuclease [K02342; EC 2.7.7.7]
* ASPU41_19735: DNA polymerase III subunit epsilon [K02342; EC 2.7.7.7]
* ASPU41_16865: primosomal protein N' [K04066; EC 5.6.2.4]

Name of this pathway: Homologous recombination - Arthrobacter sp. U41
KEGG pathway aru03440
Class: Genetic Information Processing > Replication and repair
